Ubiquinone and other terpenoid-quinone biosynthesis in Parabacteroides distasonis ATCC 8503
Subsystem of KBase model GCF_000012845.1, a genome-scale metabolic model of Parabacteroides distasonis ATCC 8503. It holds 16 reactions and 15 genes.
The model file names no subsystems; reactions are grouped by the subsystem or pathway that their identifiers have in BiGG, VMH, KEGG or MetaCyc, so a group may be only a fragment of its pathway.

reaction | equation | compartment | EC | gene rule | PMID
rxn03397_c0 | S-Adenosyl-L-methionine + 2-Octaprenyl-6-methoxy-1,4-benzoquinone -> S-Adenosyl-homocysteine + H+ + 2-Octaprenyl-3-methyl-6-methoxy-1,4-benzoquinone | cytosol | 2.1.1.201 | BDI_RS19590 | -
rxn04139_c0: 2-Octaprenyl-3-methyl-6-methoxy-1,4-benzoquinone ,NADPH2:oxygen oxidoreductase | NADPH + O2 + H+ + 2-Octaprenyl-3-methyl-6-methoxy-1,4-benzoquinone -> H2O + NADP + 2-Octaprenyl-3-methyl-5-hydroxy-6-methoxy-1,4-benzoquinone | cytosol | 1.14.13.- | - | -
rxn11946_c0: 3-demethylubiquinone-9 3-o-methyltransferase | S-Adenosyl-L-methionine + 2-Octaprenyl-3-methyl-5-hydroxy-6-methoxy-1,4-benzoquinone -> S-Adenosyl-homocysteine + H+ + Ubiquinone-8 | cytosol | 2.1.1.64 | - | -
rxn00527_c0: L-Tyrosine:2-oxoglutarate aminotransferase | 2-Oxoglutarate + L-Tyrosine <-> L-Glutamate + p-hydroxyphenylpyruvate | cytosol | 2.6.1.1, 2.6.1.5, 2.6.1.57 | (BDI_RS07310 and BDI_RS06265 and BDI_RS10135 and BDI_RS06885 and BDI_RS17445 and BDI_RS07145 and BDI_RS07070) or BDI_RS06885 or BDI_RS04860 | -
rxn01827_c0: 4-Hydroxyphenylpyruvate:oxygen oxidoreductase (hydroxylating,decarboxylating) | O2 + p-hydroxyphenylpyruvate <-> CO2 + Homogentisate | cytosol | 1.13.11.27 | BDI_RS13700 | -
rxn04674_c0: rxn04674 | S-Adenosyl-L-methionine + Demethylphylloquinone -> S-Adenosyl-homocysteine + H+ + Vitamin K1 | cytosol | 2.1.1.163 | BDI_RS19590 | -
rxn01258_c0: Chorismate hydroxymutase | Chorismate <-> Isochorismate | cytosol | 5.4.4.2, 5.4.99.6 | BDI_RS05685 or BDI_RS05685 | -
rxn11702_c0: 2-succinyl-5-enolpyruvyl-6-hydroxy-3-cyclohexene-1-carboxylate synthase | 2-Oxoglutarate + H+ + Isochorismate -> CO2 + 2-Succinyl-5-enolpyruvyl-6-hydroxy-3-cyclohexene-1-carboxylate | cytosol | 2.2.1.9 | BDI_RS05690 | -
rxn11703_c0: 2-succinyl-6-hydroxy-2,4-cyclohexadiene-1-carboxylate synthase | 2-Succinyl-5-enolpyruvyl-6-hydroxy-3-cyclohexene-1-carboxylate -> Pyruvate + SHCHC | cytosol | 4.2.99.20 | - | -
rxn02832_c0: (1R,6R)-6-hydroxy-2-succinylcyclohexa-2,4-diene-1-carboxylate hydrolyase (2-succinylbenzoate-forming) | SHCHC -> H2O + Succinylbenzoate | cytosol | 4.2.1.113 | BDI_RS05700 | -
rxn02831_c0: O-Succinylbenzoate:CoA ligase (AMP-forming) | ATP + CoA + Succinylbenzoate -> PPi + AMP + H+ + Succinylbenzoyl-CoA | cytosol | 6.2.1.26 | BDI_RS05705 | -
rxn02898_c0: O-Succinylbenzoyl-CoA 1,4-dihydroxy-2-naphthoate-lyase | Succinylbenzoyl-CoA -> CoA + 1-4-Dihydroxy-2-naphthoate | cytosol | 4.1.3.36 | BDI_RS05695 | -
rxn05024_c0: 4-(2-carboxyphenyl)-4-oxobutanoyl-CoA dehydratase (cyclizing) | H+ + Succinylbenzoyl-CoA -> H2O + 1,4-Dihydroxy-2-naphthoyl-CoA | cytosol | 4.1.3.36 | BDI_RS05695 | -
rxn03893_c0: all-trans-octaprenyl-diphosphate:4-hydroxybenzoate 3-octaprenyltransferase | 4-Hydroxybenzoate + Farnesylfarnesylgeraniol -> PPi + H+ + 3-Octaprenyl-4-hydroxybenzoate | cytosol | 2.5.1.-, 2.5.1.39 | - | -
rxn03393_c0: 3-octaprenyl-4-hydroxybenzoate carboxy-lyase | H+ + 3-Octaprenyl-4-hydroxybenzoate -> CO2 + 2-Octaprenylphenol | cytosol | 4.1.1.- | - | -
rxn03395_c0: S-adenosyl-L-methionine:3-(all-trans-octaprenyl)benzene-1,2-diol 2-O-methyltransferase | S-Adenosyl-L-methionine + 2-Octaprenyl-6-hydroxyphenol -> S-Adenosyl-homocysteine + H+ + 2-Octaprenyl-6-methoxyphenol | cytosol | 2.1.1.222 | - | -

Genes: BDI_RS05695, BDI_RS19590, BDI_RS07310, BDI_RS06265, BDI_RS10135, BDI_RS06885, BDI_RS17445, BDI_RS07145, BDI_RS07070, BDI_RS04860, BDI_RS13700, BDI_RS05690, BDI_RS05705, BDI_RS05685, BDI_RS05700